Thiamine metabolism in Secundilactobacillus silagei JCM 19001
Subsystem of Lactobacillus silagei JCM 19001 strain IWT126 (Tjmoutinho/Lactobacillus), a genome-scale metabolic model of Secundilactobacillus silagei JCM 19001. It holds 7 reactions and 8 genes.
The model file names no subsystems; reactions are grouped by the subsystem or pathway that their identifiers have in BiGG, VMH, KEGG or MetaCyc, so a group may be only a fragment of its pathway.

reaction | equation | compartment | EC | gene rule | PMID
rxn00440_c: ATP:thiamine diphosphotransferase | ATP + Thiamin ⇌ AMP + TPP + H+ | cytosol | 2.7.6.2 | 1302250_._4_._peg_._1155 | -
rxn00438_c: ATP:thiamin-phosphate phosphotransferase | ATP + H+ + Thiamine phosphate ⇌ ADP + TPP | cytosol | 2.7.4.16 | 1302250_._4_._peg_._2089 | -
rxn01537_c: Thiamin hydrolase | H2O + Thiamin → H+ + Toxopyrimidine + 4-Methyl-5--2-hydroxyethyl-thiazole | cytosol | 3.5.99.2 | 1302250_._4_._peg_._716 or 1302250_._4_._peg_._1005 | -
rxn02484_c: ATP:4-amino-5-hydroxymethyl-2-methylpyrimidine 5-phosphotransferase | ATP + Toxopyrimidine ⇌ ADP + H+ + 4-Amino-5-phosphomethyl-2-methylpyrimidine | cytosol | 2.7.1.49 | 1302250_._4_._peg_._377 | -
rxn03108_c: ATP:4-amino-2-methyl-5-phosphomethylpyrimidine phosphotransferase | ATP + H+ + 4-Amino-5-phosphomethyl-2-methylpyrimidine ⇌ ADP + 4-Amino-2-methyl-5-diphosphomethylpyrimidine | cytosol | 2.7.4.7 | 1302250_._4_._peg_._377 | -
rxn02305_c: 2-methyl-4-amino-5-hydroxymethylpyrimidine-diphosphate:4-methyl-5-(2-phosphoethyl)-thiazole 2-methyl-4-aminopyridine-5-methenyltransferase | 4-Methyl-5--2-phosphoethyl-thiazole + 4-Amino-2-methyl-5-diphosphomethylpyrimidine ⇌ PPi + Thiamine phosphate | cytosol | 2.5.1.3 | 1302250_._4_._peg_._1812 or 1302250_._4_._peg_._378 | -
rxn03075_c: ATP:4-methyl-5-(2-hydroxyethyl)-thiazole 2-phosphotransferase | ATP + 4-Methyl-5--2-hydroxyethyl-thiazole ⇌ ADP + H+ + 4-Methyl-5--2-phosphoethyl-thiazole | cytosol | 2.7.1.50 | 1302250_._4_._peg_._376 | -

Genes: 1302250_._4_._peg_._1812, 1302250_._4_._peg_._378, 1302250_._4_._peg_._377, 1302250_._4_._peg_._1155, 1302250_._4_._peg_._716, 1302250_._4_._peg_._1005, 1302250_._4_._peg_._376, 1302250_._4_._peg_._2089